Cardiolipin Biosynthesis CL(18:2(9Z,12Z)/18:2(9Z,12Z)/16:0/18:2(9Z,12Z)) (SMP0217623)

Organism: Homo sapiens
Category: Metabolite Pathway / Metabolic

Summary
Cardiolipin (CL) is an important component of the inner mitochondrial membrane where it constitutes about 20% of the total lipid composition. It is essential for the optimal function of numerous enzymes that are involved in mitochondrial energy metabolism (Wikipedia). Cardiolipin biosynthesis occurs mainly in the mitochondria, but there also exists an alternative synthesis route for CDP-diacylglycerol that takes place in the endoplasmic reticulum. This second route may supplement this pathway. All membrane-localized enzymes are coloured dark green in the image. First, dihydroxyacetone phosphate (or glycerone phosphate) from glycolysis is used by the cytosolic enzyme glycerol-3-phosphate dehydrogenase [NAD(+)] to synthesize sn-glycerol 3-phosphate. Second, the mitochondrial outer membrane enzyme glycerol-3-phosphate acyltransferase esterifies an acyl-group to the sn-1 position of sn-glycerol 3-phosphate to form 1-acyl-sn-glycerol 3-phosphate (lysophosphatidic acid or LPA). Third, the enzyme 1-acyl-sn-glycerol-3-phosphate acyltransferase converts LPA into phosphatidic acid (PA or 1,2-diacyl-sn-glycerol 3-phosphate) by esterifying an acyl-group to the sn-2 position of the glycerol backbone. PA is then transferred to the inner mitochondrial membrane to continue cardiolipin synthesis. Fourth, magnesium-dependent phosphatidate cytidylyltransferase catalyzes the conversion of PA into CDP-diacylglycerol. Fifth, CDP-diacylglycerol--glycerol-3-phosphate 3-phosphatidyltransferase synthesizes phosphatidylglycerophosphate (PGP). Sixth, phosphatidylglycerophosphatase and protein-tyrosine phosphatase dephosphorylates PGP to form phosphatidylglycerol (PG). Last, cardiolipin synthase catalyzes the synthesis of cardiolipin by transferring a phosphatidyl group from a second CDP-diacylglycerol to PG. It requires a divalent metal cation cofactor.

References
PMID 16678169, PMID 21173190, PMID 22409430, PMID 18238778, PMID 24549054, PMID 7772607, PMID 14702039, PMID 17974005